One subsystem of EMBL GEMs Clostridium hylemonae DSM 15053, a genome-scale metabolic model of Clostridium hylemonae DSM 15053: 94 reactions and 116 genes.
The model file names no subsystems; reactions are grouped by the subsystem or pathway that their identifiers have in BiGG, VMH, KEGG or MetaCyc, so a group may be only a fragment of its pathway.

1. 2hh24dd hydratase
   H2O + 2-Hydroxyhepta-2-4-dienedioate -> 2,4-Dihydroxyhept-2-enedioate  (cytosol)
   Genes: WP_006444203.1

2. 2,4-dihydroxyhept-2-ene-1,7-dioic acid aldolase, EC 4.1.2.52
   2,4-Dihydroxyhept-2-enedioate -> Pyruvate + Succinic semialdehyde  (cytosol)

3. 2-dehydro-3-deoxy-6-phosphogalactonate aldolase, EC 4.1.2.55
   2-Dehydro-3-deoxy-D-galactonate 6-phosphate <-> Glyceraldehyde 3-phosphate + Pyruvate  (cytosol)

4. Tagatose-bisphosphate aldolase, EC 4.1.2.40
   D-Tagatose 1,6-biphosphate <-> Dihydroxyacetone phosphate + Glyceraldehyde 3-phosphate  (cytosol)

5. L-fuculose 1-phosphate aldolase, EC 4.1.2.17
   L-Fuculose 1-phosphate <-> Dihydroxyacetone phosphate + L-Lactaldehyde  (cytosol)
   Genes: WP_006443798.1 or WP_040435070.1

6. Glycerol-3-phosphate dehydrogenase (NADP), EC 1.1.1.94
   Glycerol 3-phosphate + Nicotinamide adenine dinucleotide phosphate <-> Dihydroxyacetone phosphate + H+ + Nicotinamide adenine dinucleotide phosphate - reduced  (cytosol)
   Genes: WP_006443948.1

7. Rhamnulose-1-phosphate aldolase, EC 4.1.2.19
   L-Rhamnulose 1-phosphate <-> Dihydroxyacetone phosphate + L-Lactaldehyde  (cytosol)
   Genes: WP_006443131.1

8. Lactaldehyde dehydrogenase, EC 1.2.1.22
   H2O + L-Lactaldehyde + Nicotinamide adenine dinucleotide -> 2 H+ + L-Lactate + Nicotinamide adenine dinucleotide - reduced  (cytosol)
   Genes: WP_006443659.1

9. Lacaldehyde reductase (S-propane-1,2-diol forming), EC 1.1.1.77
   H+ + L-Lactaldehyde + Nicotinamide adenine dinucleotide - reduced <-> (S)-Propane-1,2-diol + Nicotinamide adenine dinucleotide  (cytosol)
   Genes: WP_006442542.1 or WP_006442681.1

10. Methylisocitrate lyase, EC 4.1.3.30
   Methylisocitrate <-> Pyruvate + Succinate  (cytosol)

11. 5-dehydro-D-gluconate reductase, EC 1.1.1.69
   5-Dehydro-D-gluconate + H+ + Nicotinamide adenine dinucleotide phosphate - reduced <-> D-Gluconate + Nicotinamide adenine dinucleotide phosphate  (cytosol)
   Genes: WP_006442399.1

12. N-Acetylneuraminate lyase, EC 4.1.3.3
   N-Acetylneuraminate -> N-Acetyl-D-mannosamine + Pyruvate  (cytosol)
   Genes: WP_006442761.1 or WP_006444372.1 or WP_006444796.1

13. N-acetyl-D-mannosamine kinase, EC 2.7.1.60
   N-Acetyl-D-mannosamine + ATP -> N-Acetyl-D-mannosamine 6-phosphate + ADP + H+  (cytosol)
   Genes: WP_006442293.1 or WP_006443005.1

14. N-acetylmannosamine 6-phosphate epimerase, EC 5.1.3.9
   N-Acetyl-D-mannosamine 6-phosphate <-> N-Acetyl-D-glucosamine 6-phosphate  (cytosol)
   Genes: WP_006444373.1

15. N-acetylglucosamine-6-phosphate deacetylase, EC 3.5.1.25
   N-Acetyl-D-glucosamine 6-phosphate + H2O -> Acetate + D-Glucosamine 6-phosphate  (cytosol)
   Genes: WP_040435902.1

16. Glucosamine-6-phosphate deaminase, EC 3.5.99.6
   D-Glucosamine 6-phosphate + H2O -> D-Fructose 6-phosphate + Ammonium  (cytosol)
   Genes: WP_006442953.1 or WP_006444910.1 or WP_040435780.1

17. D-fructose 6-phosphate phosphatase
   D-Fructose 6-phosphate + H2O -> D-Fructose + Phosphate  (cytosol)
   Genes: WP_006443135.1

18. Hexokinase (D-fructose:ATP), EC 2.7.1.4
   ATP + D-Fructose -> ADP + D-Fructose 6-phosphate + H+  (cytosol)
   Genes: WP_006441809.1 or WP_006442954.1 or WP_083790668.1

19. Mannose-6-phosphate isomerase, EC 5.3.1.8
   D-Mannose 6-phosphate <-> D-Fructose 6-phosphate  (cytosol)
   Genes: WP_006442892.1

20. Alcohol dehydrogenase (methanol), EC 1.1.1.244
   Methanol + Nicotinamide adenine dinucleotide <-> Formaldehyde + H+ + Nicotinamide adenine dinucleotide - reduced  (cytosol)
   Genes: WP_006442681.1 or WP_006444741.1

21. Alcohol dehydrogenase (glycerol), EC 1.1.1.72
   D-Glyceraldehyde + H+ + Nicotinamide adenine dinucleotide - reduced <-> Glycerol + Nicotinamide adenine dinucleotide  (cytosol)
   Genes: WP_006442543.1

22. Glycerol dehydrogenase, EC 1.1.1.6
   Glycerol + Nicotinamide adenine dinucleotide -> Dihydroxyacetone + H+ + Nicotinamide adenine dinucleotide - reduced  (cytosol)
   Genes: WP_006442444.1

23. Glycerol kinase, EC 2.7.1.30
   ATP + Glycerol -> ADP + Glycerol 3-phosphate + H+  (cytosol)
   Genes: WP_040435813.1 or WP_040436076.1

24. Glycerol-3-phosphatase, EC 3.1.3.21
   Glycerol 3-phosphate + H2O -> Glycerol + Phosphate  (cytosol)
   Genes: WP_006443135.1

25. Alcohol dehydrogenase (butanol), EC 1.1.1, 1.1.1.-
   Nicotinamide adenine dinucleotide + Butanol <-> Butanal + H+ + Nicotinamide adenine dinucleotide - reduced  (cytosol)
   Genes: WP_006442543.1 or WP_006442681.1 or WP_006443659.1

26. Allantoate amidohydrolase, EC 3.5.3.9
   Allantoate + 2 H+ + 2 H2O -> CO2 + 2 Ammonium + (-)-Ureidoglycolate  (cytosol)
   Genes: WP_006444031.1 or WP_040435694.1

27. Ureidoglycolate dehydrogenase, EC 1.1.1.350
   Nicotinamide adenine dinucleotide + (-)-Ureidoglycolate -> H+ + Nicotinamide adenine dinucleotide - reduced + Oxalureate  (cytosol)
   Genes: WP_006444023.1

28. L-fucose isomerase, EC 5.3.1.3
   D Arabinose <-> D-Ribulose  (cytosol)
   Genes: WP_006441343.1 or WP_006443160.1

29. L-arabinose isomerase, EC 5.3.1.4
   L-Arabinose <-> L-Ribulose  (cytosol)
   Genes: WP_006443137.1

30. L-ribulokinase (L-ribulose), EC 2.7.1.16
   ATP + L-Ribulose -> ADP + H+ + L-Ribulose 5-phosphate  (cytosol)
   Genes: WP_006443139.1 or WP_040434987.1

31. L-ribulose-phosphate 4-epimerase, EC 5.1.3.4
   L-Ribulose 5-phosphate <-> D-Xylulose 5-phosphate  (cytosol)
   Genes: WP_006443138.1 or WP_040434985.1 or WP_040435078.1

32. 3,5-cyclic-nucleotide phosphodiesterase
   H2O + Cyclic diguanosine monophosphate -> H+ + 5-Phosphoguanylyl(3->5)guanosine  (cytosol)
   Genes: WP_006441387.1 or WP_006442150.1 or WP_006443392.1 or WP_006444166.1 or WP_006444531.1 or WP_040434481.1

33. Deoxyribokinase, EC 2.7.1.15
   ATP + Deoxyribose -> 2-Deoxy-D-ribose 5-phosphate + ADP + H+  (cytosol)
   Genes: WP_006442374.1 or WP_006445102.1

34. Deoxyribose-phosphate aldolase, EC 4.1.2.4
   2-Deoxy-D-ribose 5-phosphate -> Acetaldehyde + Glyceraldehyde 3-phosphate  (cytosol)
   Genes: WP_006443935.1 or WP_040435669.1

35. Aldehyde dehydrogenase (acetaldehyde, NAD), EC 1.2.1.5
   Acetaldehyde + H2O + Nicotinamide adenine dinucleotide -> Acetate + 2 H+ + Nicotinamide adenine dinucleotide - reduced  (cytosol)
   Genes: WP_006442542.1

36. Phosphopentomutase 2 (deoxyribose), EC 5.4.2.7
   2-Deoxy-D-ribose 1-phosphate <-> 2-Deoxy-D-ribose 5-phosphate  (cytosol)
   Genes: WP_006443937.1

37. L-fucose isomerase, EC 5.3.1.3
   L-Fucose <-> L-fuculose  (cytosol)
   Genes: WP_006443151.1 or WP_006443160.1

38. L-fuculokinase, EC 2.7.1.51
   ATP + L-fuculose -> ADP + L-Fuculose 1-phosphate + H+  (cytosol)

39. Beta-fructofuranosidase, EC 3.2.1.26
   H2O + Sucrose 6-phosphate -> D-Fructose + D-Glucose 6-phosphate  (cytosol)
   Genes: WP_050765535.1

40. Fructoselysine phosphate deglycase
   Fructoselysine Phosphate + H2O <-> D-Glucose 6-phosphate + L-Lysine  (cytosol)
   Genes: WP_006442423.1

41. Phosphoglucomutase, EC 5.4.2.5
   D-Glucose 1-phosphate <-> D-Glucose 6-phosphate  (cytosol)
   Genes: WP_006442870.1 or WP_040435229.1 or WP_040435761.1 or WP_083790579.1

42. Formyl-CoA Transferase, EC 2.8.3.16
   Formyl-CoA + Oxalate <-> Formate + Oxalyl-CoA  (cytosol)
   Genes: WP_006443657.1

43. Fructose-1-phosphate kinase, EC 2.7.1.56
   ATP + D-Fructose 1-phosphate -> ADP + D-Fructose 1,6-bisphosphate + H+  (cytosol)
   Genes: WP_006441868.1 or WP_006442977.1 or WP_006443127.1

44. Fructoselysine 3-epimerase
   Psicoselysine <-> Fructoselysine  (cytosol)
   Genes: WP_006442985.1

45. Fructoselysine Kinase
   ATP + Fructoselysine -> ADP + Fructoselysine Phosphate + H+  (cytosol)
   Genes: WP_006442429.1

46. Galactonate dehydratase, EC 4.2.1.6
   D-Galactonate -> 2-Dehydro-3-deoxy-D-galactonate + H2O  (cytosol)
   Genes: WP_006444800.1

47. 2-dehydro-3-deoxygalactonokinase, EC 2.7.1.58
   2-Dehydro-3-deoxy-D-galactonate + ATP -> 2-Dehydro-3-deoxy-D-galactonate 6-phosphate + ADP + H+  (cytosol)

48. Aldose-1-epimerase, EC 5.1.3.3
   Beta D-Galactose -> D-Galactose  (periplasm)
   Genes: WP_006442118.1

49. A-galactosidase (melibiose), EC 3.2.1.22
   H2O + Melibiose -> D-Galactose + D-Glucose  (cytosol)
   Genes: WP_006444598.1 or WP_040434743.1

50. Galactokinase, EC 2.7.1.6
   ATP + D-Galactose <-> ADP + Alpha-D-Galactose 1-phosphate + H+  (cytosol)
   Genes: WP_006442719.1

51. UDPglucose--hexose-1-phosphate uridylyltransferase, EC 2.7.7.12
   Alpha-D-Galactose 1-phosphate + UDPglucose <-> D-Glucose 1-phosphate + UDPgalactose  (cytosol)

52. Maltodextrin phosphorylase (maltopentaose), EC 2.4.1.1
   Maltopentaose + Phosphate <-> D-Glucose 1-phosphate + Maltotetraose  (cytosol)
   Genes: WP_006442387.1

53. Maltodextrin phosphorylase (maltohexaose), EC 2.4.1.1
   Maltohexaose + Phosphate <-> D-Glucose 1-phosphate + Maltopentaose  (cytosol)
   Genes: WP_006442387.1

54. Maltodextrin phosphorylase (maltoheptaose), EC 2.4.1.1
   Maltoheptaose + Phosphate <-> D-Glucose 1-phosphate + Maltohexaose  (cytosol)
   Genes: WP_006442387.1

55. Amylomaltase (maltohexaose), EC 2.4.1.25
   Maltose + Maltohexaose -> D-Glucose + Maltoheptaose  (cytosol)
   Genes: WP_083790593.1

56. Maltodextrin glucosidase (maltoheptaose), EC 3.2.1.20
   H2O + Maltoheptaose -> D-Glucose + Maltohexaose  (cytosol)
   Genes: WP_006442295.1 or WP_006444598.1

57. Maltodextrin glucosidase (maltohexaose), EC 3.2.1.20
   H2O + Maltohexaose -> D-Glucose + Maltopentaose  (cytosol)
   Genes: WP_006442295.1 or WP_006444598.1

58. Amylomaltase (maltopentaose), EC 2.4.1.25
   Maltose + Maltopentaose -> D-Glucose + Maltohexaose  (cytosol)
   Genes: WP_083790593.1

59. Maltodextrin glucosidase (maltopentaose), EC 3.2.1.74
   H2O + Maltopentaose -> D-Glucose + Maltotetraose  (cytosol)
   Genes: WP_006442295.1 or WP_006444598.1

60. Amylomaltase (maltotetraose), EC 2.4.1.25
   Maltose + Maltotetraose -> D-Glucose + Maltopentaose  (cytosol)
   Genes: WP_083790593.1

61. Maltodextrin glucosidase (maltotetraose)
   H2O + Maltotetraose -> D-Glucose + Maltotriose  (cytosol)
   Genes: WP_006442295.1 or WP_006444361.1 or WP_006444598.1

62. Amylomaltase (maltotriose), EC 2.4.1.25
   Maltose + Maltotriose -> D-Glucose + Maltotetraose  (cytosol)
   Genes: WP_083790593.1

63. Maltodextrin glucosidase (maltotriose), EC 3.2.1.20
   H2O + Maltotriose -> D-Glucose + Maltose  (cytosol)
   Genes: WP_006442295.1 or WP_006444361.1 or WP_006444598.1

64. Maltose trehalose isomerase, EC 5.4.99.16
   Trehalose <-> Maltose  (cytosol)
   Genes: WP_006442251.1

65. UDPglucose 4-epimerase, EC 5.1.3.2
   UDPglucose <-> UDPgalactose  (cytosol)
   Genes: WP_006443579.1 or WP_006444763.1

66. Galactitol-1-phosphate dehydrogenase, EC 1.1.1.251, 1.1.1.
   Galactitol 1-phosphate + Nicotinamide adenine dinucleotide <-> H+ + Nicotinamide adenine dinucleotide - reduced + D-Tagatose 6-phosphate  (cytosol)
   Genes: WP_006442929.1 or WP_006442978.1

67. Phosphofructokinase, EC 2.7.1.56
   ATP + D-Tagatose 6-phosphate -> ADP + H+ + D-Tagatose 1,6-biphosphate  (cytosol)
   Genes: WP_006442977.1 or WP_006443127.1 or WP_006444589.1 or WP_040435950.1

68. Hydroxypyruvate reductase (NADH), EC 1.1.1.81
   H+ + Hydroxypyruvate + Nicotinamide adenine dinucleotide - reduced -> (R)-Glycerate + Nicotinamide adenine dinucleotide  (cytosol)
   Genes: WP_006443272.1 or WP_006443799.1 or WP_006444789.1 or WP_040434878.1

69. Tartronate semialdehyde reductase, EC 1.1.1.60
   2-Hydroxy-3-oxopropanoate + H+ + Nicotinamide adenine dinucleotide - reduced <-> (R)-Glycerate + Nicotinamide adenine dinucleotide  (cytosol)
   Genes: WP_006441604.1

70. Ketoinositol reductase
   Myo-Inositol + Nicotinamide adenine dinucleotide phosphate <-> H+ + Nicotinamide adenine dinucleotide phosphate - reduced + 2-Inosose  (cytosol)
   Genes: WP_006443638.1 or WP_040435168.1

71. B-galactosidase, EC 3.2.1.23
   H2O + Lactose -> D-Galactose + D-Glucose  (cytosol)
   Genes: WP_006444681.1 or WP_040434726.1

72. B-galactosidase, EC 3.2.1.23
   H2O + Lactose -> D-Galactose + D-Glucose  (periplasm)
   Genes: WP_006444681.1

73. Methylmalonyl-CoA decarboxylase, EC 4.1.1.9
   H+ + (S)-Methylmalonyl-CoA -> CO2 + Propanoyl-CoA  (cytosol)

74. 2-methylcitrate synthase, EC 2.3.3.5
   H2O + Oxaloacetate + Propanoyl-CoA -> 2-Methylcitrate + Coenzyme A + H+  (cytosol)
   Genes: WP_040435877.1

75. Phosphate acetyltransferase, EC 2.3.1.8
   Phosphate + Propanoyl-CoA -> Coenzyme A + Propanoyl phosphate  (cytosol)
   Genes: WP_040435240.1

76. Propionate kinase, EC 2.7.2.15
   ADP + Propanoyl phosphate <-> ATP + Propionate (n-C3:0)  (cytosol)
   Genes: WP_006444182.1

77. Acetate-CoA ligase (ADP-forming), EC 6.2.1.13
   ATP + Coenzyme A + Propionate (n-C3:0) -> ADP + Phosphate + Propanoyl-CoA  (cytosol)

78. 2-Oxobutanoate formate lyase, EC 2.3.1.54
   2-Oxobutanoate + Coenzyme A -> Formate + Propanoyl-CoA  (cytosol)
   Genes: WP_006442084.1 or (WP_006442084.1 and WP_040435942.1) or (WP_006442559.1 and WP_040434904.1) or (WP_006444804.1 and WP_040435942.1)

79. Phenylacetate-CoA ligase, EC 6.2.1.30
   ATP + Coenzyme A + Phenylacetic acid -> AMP + Phenylacetyl-CoA + Diphosphate  (cytosol)
   Genes: WP_006441823.1 or WP_006441827.1 or WP_006442273.1

80. Phosphoglycolate phosphatase, EC 3.1.3.18
   2-Phosphoglycolate + H2O -> Glycolate + Phosphate  (cytosol)
   Genes: WP_006442062.1 or WP_006442442.1 or WP_006443202.1 or WP_006444959.1

81. Phosphomannomutase, EC 5.4.2.8
   D-Mannose 1-phosphate <-> D-Mannose 6-phosphate  (cytosol)
   Genes: WP_006442892.1 or WP_040435852.1

82. Mannose 6-phosphate phosphatase
   H2O + D-Mannose 6-phosphate -> D-Mannose + Phosphate  (cytosol)
   Genes: WP_006443135.1

83. Hexokinase (D-mannose:ATP), EC 2.7.1.7
   ATP + D-Mannose -> ADP + H+ + D-Mannose 6-phosphate  (cytosol)
   Genes: WP_083790668.1

84. Phosphopentomutase, EC 5.4.2, 5.4.2.2, 5.4.2.7
   Alpha-D-Ribose 1-phosphate <-> Alpha-D-Ribose 5-phosphate  (cytosol)
   Genes: WP_006443937.1

85. Ribose 5-phosphate phosphatase
   H2O + Alpha-D-Ribose 5-phosphate -> Phosphate + D-Ribose  (cytosol)
   Genes: WP_006443135.1

86. Ribokinase, EC 2.7.1.15
   ATP + D-Ribose -> ADP + H+ + Alpha-D-Ribose 5-phosphate  (cytosol)
   Genes: WP_006442374.1 or WP_006442770.1 or WP_006443157.1 or WP_006445102.1

87. L-rhamnose isomerase, EC 5.3.1.14
   L-Rhamnose <-> L-Rhamnulose  (cytosol)

88. Rhamnulokinase, EC 2.7.1.5
   ATP + L-Rhamnulose -> ADP + H+ + L-Rhamnulose 1-phosphate  (cytosol)
   Genes: WP_006443130.1 or WP_006443156.1 or WP_040434991.1

89. Sucrose hydrolyzing enzyme, EC 3.2.1.48
   H2O + Sucrose -> D-Fructose + D-Glucose  (cytosol)
   Genes: WP_006442295.1 or WP_050765535.1

90. Trehalose-6-phosphate hydrolase, EC 3.2.1.93
   H2O + Alpha,alpha'-Trehalose 6-phosphate -> D-Glucose 6-phosphate + D-Glucose  (cytosol)
   Genes: WP_006442295.1

91. Xylose isomerase, EC 5.3.1.5
   D-Xylose <-> D-Xylulose  (cytosol)

92. Xylulokinase, EC 2.7.1.17
   ATP + D-Xylulose -> ADP + H+ + D-Xylulose 5-phosphate  (cytosol)
   Genes: WP_006441808.1 or WP_006443827.1 or WP_040435072.1 or WP_083790612.1

93. L-xylulokinase, EC 2.7.1.53
   ATP + L-Xylulose -> ADP + H+ + L-Xylulose 5-phosphate  (cytosol)
   Genes: WP_006443287.1

94. L-xylulose 5-phosphate 3-epimerase, EC 5.1.3.22
   L-Xylulose 5-phosphate -> L-Ribulose 5-phosphate  (cytosol)
   Genes: WP_006443288.1 or WP_040435078.1

Genes: WP_006444203.1, WP_006442399.1, WP_006442761.1, WP_006444372.1, WP_006444796.1, WP_040435902.1, WP_006442681.1, WP_006444741.1, WP_006442543.1, WP_006443659.1, WP_006442542.1, WP_006444031.1, WP_040435694.1, WP_083790593.1, WP_006444373.1, WP_006442293.1, WP_006443005.1, WP_006441343.1, WP_006443160.1, WP_006443137.1, WP_006441387.1, WP_006442150.1, WP_006443392.1, WP_006444166.1, WP_006444531.1, WP_040434481.1, WP_006442374.1, WP_006445102.1, WP_006443935.1, WP_040435669.1, WP_006443135.1, WP_006443151.1, WP_006443798.1, WP_040435070.1, WP_050765535.1, WP_006443657.1, WP_006441868.1, WP_006442977.1, WP_006443127.1, WP_006442423.1, WP_006442985.1, WP_006442429.1, WP_006443948.1, WP_006442953.1, WP_006444910.1, WP_040435780.1, WP_006444800.1, WP_006442719.1, WP_006442118.1, WP_006444598.1, WP_040434743.1, WP_006442929.1, WP_006442978.1, WP_006442444.1, WP_040435813.1, WP_040436076.1, WP_083790668.1, WP_006441809.1, WP_006442954.1, WP_006443272.1, WP_006443799.1, WP_006444789.1, WP_040434878.1, WP_006443638.1, WP_040435168.1, WP_006444681.1, WP_040434726.1, WP_006442892.1, WP_040435877.1, WP_006442295.1, WP_006444361.1, WP_006442387.1, WP_006442251.1, WP_006442084.1, WP_040435942.1, WP_006442559.1, WP_040434904.1, WP_006444804.1, WP_006441823.1, WP_006441827.1, WP_006442273.1, WP_006444589.1, WP_040435950.1, WP_006442062.1, WP_006442442.1, WP_006443202.1, WP_006444959.1, WP_006442870.1, WP_040435229.1, WP_040435761.1, WP_083790579.1, WP_040435852.1, WP_006444182.1, WP_006443937.1, WP_040435240.1, WP_006442770.1, WP_006443157.1, WP_006443139.1, WP_040434987.1, WP_006443138.1, WP_040434985.1, WP_040435078.1, WP_006443130.1, WP_006443156.1, WP_040434991.1, WP_006443131.1, WP_006441604.1, WP_006443579.1, WP_006444763.1, WP_006444023.1, WP_006443288.1, WP_006441808.1, WP_006443827.1, WP_040435072.1, WP_083790612.1, WP_006443287.1

Subsystem: Alternate Carbon Metabolism